Ascorbate and aldarate metabolism in Escherichia coli O104 H4 str 11 02913
Subsystem of AGORA2 Escherichia coli O104 H4 str 11 02913, a genome-scale metabolic model of Escherichia coli O104 H4 str 11 02913, version 2.01. It holds 8 reactions and 10 genes.

- 2-Dehydro-3-deoxy-L-pentonate → 2,5-Dioxopentanoate + H2O in the cytosol. 2-Dehydro-3-deoxy-L-arabinonate hydro-lyase (EC 4.2.1.43), encoded by BAE57_RS24315 or WP_000048190.1. MetaNetX MNXR7131.
- L-ascorbate-6-phosphate + H2O → 3-keto-L-gulonate-6-phosphate + H+ in the cytosol. L-ascorbate 6-phosphate lactonase (EC 3.1.1.-), encoded by BAE57_RS10910. MetaNetX MNXR68413.
- D-Galactarate → 5-Dehydro-4-deoxy-D-glucarate + H2O in the cytosol. galactarate dehydratase (EC 4.2.1.42), encoded by BAE57_RS04530 or (WP_001226604.1 or BAE57_RS08390). MetaNetX MNXR2498.
- 5-Dehydro-4-deoxy-D-glucarate → 2-Hydroxy-3-oxopropanoate + Pyruvate in the cytosol. 5-dehydro-4-deoxyglucarate aldolase (EC 4.1.2.20), encoded by BAE57_RS04520. MetaNetX MNXR2674.
- 2-Hydroxy-3-oxopropanoate + Pyruvate ⇌ 2-Dehydro-3-deoxy-D-glucarate in the cytosol. 2-dehydro-3-deoxyglucarate aldolase (EC 4.1.2.20), encoded by BAE57_RS04520. MetaNetX MNXR6097.
- D-glucarate(2-) → 5-Dehydro-4-deoxy-D-glucarate + H2O in the cytosol. glucarate dehydratase (EC 4.2.1.40), encoded by BAE57_RS02205 or WP_000098237.1. MetaNetX MNXR2675.
- D-glucarate(2-) → 2-Dehydro-3-deoxy-D-glucarate + H2O in the cytosol. D-glucarate hydro-lyase (EC 4.2.1.40), encoded by BAE57_RS02205 or WP_000098237.1. MetaNetX MNXR17798.
- L-gulono-1,4-lactone + H2O ⇌ L-gulonate + H+ in the cytosol. L-Gulono-1,4-lactone lactonohydrolase, encoded by WP_000635545.1.

Genes: BAE57_RS24315, WP_000048190.1, BAE57_RS04520, BAE57_RS10910, BAE57_RS04530, WP_001226604.1, BAE57_RS08390, BAE57_RS02205, WP_000098237.1, WP_000635545.1